Cardiolipin Biosynthesis CL(i-13:0/i-20:0/a-13:0/a-13:0) (SMP0059521, PW060460)

Organism: Homo sapiens
Category: Disease

Summary:
Cardiolipin (CL) is an important component of the inner mitochondrial membrane where it constitutes about 20% of the total lipid composition. It is essential for the optimal function of numerous enzymes that are involved in mitochondrial energy metabolism. (Wikipedia) Cardiolipin biosynthesis occurs mainly in the mitochondria, but there also exists an alternative synthesis route for CDP-diacylglycerol that takes place in the endoplasmic reticulum. This second route may supplement this pathway. All membrane-localized enzymes are coloured dark green in the image. First, dihydroxyacetone phosphate (or glycerone phosphate) from glycolysis is used by the cytosolic enzyme glycerol-3-phosphate dehydrogenase [NAD(+)] to synthesize sn-glycerol 3-phosphate. Second, the mitochondrial outer membrane enzyme glycerol-3-phosphate acyltransferase esterifies an acyl-group to the sn-1 position of sn-glycerol 3-phosphate to form 1-acyl-sn-glycerol 3-phosphate (lysophosphatidic acid or LPA). Third, the enzyme 1-acyl-sn-glycerol-3-phosphate acyltransferase converts LPA into phosphatidic acid (PA or 1,2-diacyl-sn-glycerol 3-phosphate) by esterifying an acyl-group to the sn-2 position of the glycerol backbone. PA is then transferred to the inner mitochondrial membrane to continue cardiolipin synthesis. Fourth, magnesium-dependent phosphatidate cytidylyltransferase catalyzes the conversion of PA into CDP-diacylglycerol. Fifth, CDP-diacylglycerol--glycerol-3-phosphate 3-phosphatidyltransferase synthesizes phosphatidylglycerophosphate (PGP). Sixth, phosphatidylglycerophosphatase and protein-tyrosine phosphatase dephosphorylates PGP to form phosphatidylglycerol (PG). Last, cardiolipin synthase catalyzes the synthesis of cardiolipin by transferring a phosphatidyl group from a second CDP-diacylglycerol to PG. It requires a divalent metal cation cofactor. Newly synthesized cardiolipins undergo remodeling, a process carried out by the enzyme tafazzin. A mutated tafazzin gene disrupts this post-synthetic remodeling and causes Barth syndrome (BTHS), an X-linked human disease (PMID: 16973164). BTHS patients seem to lack acyl specificity and consequently, many potential cardiolipin species can exist (PMID: 16226238).

Reactions:
1. NADH + Dihydroxyacetone phosphate + Hydrogen Ion => NAD + Glycerol 3-phosphate; catalyst: Glycerol-3-phosphate dehydrogenase [NAD(+)], cytoplasmic (GPD1)
2. Isotridecanoyl-CoA + Glycerol 3-phosphate => Coenzyme A + LPA(i-13:0/0:0); catalyst: Glycerol-3-phosphate acyltransferase 1, mitochondrial (GPAM)
3. LPA(i-13:0/0:0) + Isoeicosanoyl-CoA => Coenzyme A + PA(i-13:0/i-20:0); catalyst: 1-acyl-sn-glycerol-3-phosphate acyltransferase epsilon (AGPAT5)
4. Cytidine triphosphate + PA(i-13:0/i-20:0) => CDP-DG(i-13:0/i-20:0) + Pyrophosphate; catalyst: Phosphatidate cytidylyltransferase 2 (CDS2); EC 2.7.7.41
5. CDP-DG(i-13:0/i-20:0) + Glycerol 3-phosphate => Cytidine monophosphate + PGP(i-13:0/i-20:0); catalyst: CDP-diacylglycerol--glycerol-3-phosphate 3-phosphatidyltransferase, mitochondrial (PGS1); EC 2.7.8.5
6. Water + PGP(i-13:0/i-20:0) => PG(i-13:0/i-20:0) + Phosphate; catalyst: Phosphatidylglycerophosphatase and protein-tyrosine phosphatase 1 (PTPMT1)
7. PG(i-13:0/i-20:0) + CDP-DG(a-13:0/a-13:0) => Cytidine monophosphate + CL(i-13:0/i-20:0/a-13:0/a-13:0); catalyst: Cardiolipin synthase (CRLS1)

Linked pathways:
Glycolysis via Dihydroxyacetone phosphate

Proteins:
Phosphatidate cytidylyltransferase 2 (CDS2, O95674); Cardiolipin synthase (CRLS1, Q9UJA2); CDP-diacylglycerol--glycerol-3-phosphate 3-phosphatidyltransferase, mitochondrial (PGS1, Q32NB8); Glycerol-3-phosphate acyltransferase 1, mitochondrial (GPAM, Q9HCL2); Glycerol-3-phosphate dehydrogenase [NAD(+)], cytoplasmic (GPD1, P21695); Phosphatidylglycerophosphatase and protein-tyrosine phosphatase 1 (PTPMT1, Q8WUK0); 1-acyl-sn-glycerol-3-phosphate acyltransferase epsilon (AGPAT5, Q9NUQ2)

Metabolites:
CDP-DG(a-13:0/a-13:0); CDP-DG(i-13:0/i-20:0); CL(i-13:0/i-20:0/a-13:0/a-13:0); Coenzyme A; Cytidine monophosphate; Cytidine triphosphate; Dihydroxyacetone phosphate; Glycerol 3-phosphate; Hydrogen Ion; Isoeicosanoyl-CoA; Isotridecanoyl-CoA; LPA(i-13:0/0:0); NAD; NADH; PA(i-13:0/i-20:0); PG(i-13:0/i-20:0); PGP(i-13:0/i-20:0); Phosphate; Pyrophosphate; Water

References:
PMID 16678169, PMID 21173190, PMID 22409430, PMID 18238778, PMID 16460752, PMID 24549054, PMID 7772607, PMID 14702039, PMID 17974005